CoA synthesis in Streptococcus pneumoniae 7879 04
Subsystem of AGORA2 Streptococcus pneumoniae 7879 04, a genome-scale metabolic model of Streptococcus pneumoniae 7879 04, version 2.01. It holds 9 reactions and 9 genes.

1. acyl-carrier protein synthase (ACPS1), EC 2.7.8.7
   apoprotein + CoA => acyl carrier protein + H+ + adenosine 3,5-bismonophosphate(4-)  (cytosol)
   Genes: CN42_RS11075

2. 2 dehydropantoate 2 reductase (DPRr), EC 1.1.1.169
   2-Dehydropantoate + H+ + NADPH <=> NADP+ + (R)-Pantoate  (cytosol)
   Genes: CN42_RS05665

3. Pantothenate Kinase (PNTK), EC 2.7.1.33
   ATP + (R)-Pantothenate => D-4-Phosphopantothenate + ADP + H+  (cytosol)
   Genes: 760870.3.1337_7.peg

4. Phosphopantothenate-Cysteine Ligase (PPNCL3), EC 6.3.2.-, 6.3.2.5
   D-4-Phosphopantothenate + ATP + L-cysteine => N-((R)-4-Phosphopantothenoyl)-L-cysteine + AMP + H+ + Diphosphate  (cytosol)
   Genes: CN42_RS08040

5. Phosphopantothenoylcysteine Decarboxylase (PPCDC), EC 4.1.1.36
   N-((R)-4-Phosphopantothenoyl)-L-cysteine + H+ => CO2 + Pantetheine 4-phosphate  (cytosol)
   Genes: 760870.3.965.peg

6. Phosphopantetheine Adenylyltransferase (Ec 2.7.7.3) (PTPAT)
   ATP + H+ + Pantetheine 4-phosphate => Dephospho-CoA + Diphosphate  (cytosol)
   Genes: 760870.3.1909_15.peg or 760870.3.1910_15.peg

7. Dephospho Coenzyme A Kinase (DPCOAK), EC 2.7.1.24
   ATP + Dephospho-CoA => ADP + CoA + H+  (cytosol)
   Genes: 760870.3.1209_12.peg

8. ATP:Pantothenate 4-Phosphotransferase (r0578), EC 2.7.1.33
   ATP + pantetheine <=> ADP + H+ + Pantetheine 4-phosphate  (cytosol)
   Genes: 760870.3.1337_7.peg

9. (R)-4-Phosphopantothenate:L-Cysteine Ligase Ec:6.3.2.5 (r0671)
   D-4-Phosphopantothenate + CTP + L-cysteine => N-((R)-4-Phosphopantothenoyl)-L-cysteine + CMP + H+ + Diphosphate  (cytosol)
   Genes: 760870.3.966.peg

Genes: CN42_RS11075, 760870.3.1209_12.peg, CN42_RS05665, 760870.3.1337_7.peg, 760870.3.965.peg, CN42_RS08040, 760870.3.1909_15.peg, 760870.3.1910_15.peg, 760870.3.966.peg